KBase model GCF_001562115.1: Alanine, aspartate and glutamate metabolism
Organism: Alteromonas stellipolaris
15 reactions and 19 genes.
The model file names no subsystems; reactions are grouped by the subsystem or pathway that their identifiers have in BiGG, VMH, KEGG or MetaCyc, so a group may be only a fragment of its pathway.

reaction | equation | compartment | EC | gene rule | PMID
L-Aspartic acid:oxygen oxidoreductase (deaminating) | H2O + O2 + L-Aspartate → NH3 + H2O2 + Oxaloacetate | cytosol | 1.4.3.16, 1.4.3.2 | AVL57_RS13110 | -
L-Aspartate:2-oxoglutarate aminotransferase | 2-Oxoglutarate + L-Aspartate ⇌ L-Glutamate + Oxaloacetate | cytosol | 2.6.1.1 | AVL57_RS11365 and AVL57_RS05955 | -
L-glutamine:D-fructose-6-phosphate isomerase (deaminating) | L-Glutamine + D-fructose-6-phosphate ⇌ L-Glutamate + D-Glucosamine phosphate | cytosol | 2.6.1.16 | AVL57_RS18815 | -
(S)-1-pyrroline-5-carboxylate:NAD+ oxidoreductase | 2 H2O + NAD + 1-Pyrroline-5-carboxylate ⇌ NADH + L-Glutamate + H+ | cytosol | 1.5.1.12 | AVL57_RS02830 and AVL57_RS18150 | -
L-Glutamate:NAD+ oxidoreductase (deaminating) | H2O + NAD + L-Glutamate ⇌ NADH + NH3 + 2-Oxoglutarate + H+ | cytosol | 1.4.1.2, 1.4.1.3, 1.4.1.4 | AVL57_RS05090 | -
L-Glutamate:NADP+ oxidoreductase (transaminating) | NADP + 2 L-Glutamate ⇌ NADPH + 2-Oxoglutarate + L-Glutamine + H+ | cytosol | 1.4.1.13 | AVL57_RS15665 and AVL57_RS15660 | -
L-aspartate:L-glutamine amido-ligase (AMP-forming) | H2O + ATP + L-Aspartate + L-Glutamine → PPi + AMP + L-Glutamate + 2 H+ + L-Asparagine | cytosol | 6.3.5.4 | AVL57_RS08940 | -
L-Glutamate:ammonia ligase (ADP-forming) | ATP + NH3 + L-Glutamate → ADP + Phosphate + L-Glutamine + H+ | cytosol | 6.3.1.2 | AVL57_RS15880 | -
L-Glutamine amidohydrolase | H2O + L-Glutamine → NH3 + L-Glutamate | cytosol | 3.5.1.2, 3.5.1.38, 6.3.5.4 | AVL57_RS13605 | -
L-glutamate 1-carboxy-lyase (4-aminobutanoate-forming) | L-Glutamate + H+ → CO2 + GABA | cytosol | 4.1.1.15 | AVL57_RS17800 | -
L-Alanine:glyoxylate aminotransferase | L-Alanine + Glyoxalate ⇌ Pyruvate + Glycine | cytosol | 2.6.1.44 | AVL57_RS07430 and AVL57_RS05020 | -
L-Alanine:NAD+ oxidoreductase (deaminating) | H2O + NAD + L-Alanine ⇌ NADH + NH3 + Pyruvate + H+ | cytosol | 1.4.1.1 | AVL57_RS05540 | -
Succinate-semialdehyde:NAD+ oxidoreductase | H2O + NAD + 4-Oxobutanoate → NADH + Succinate + 2 H+ | cytosol | 1.2.1.16, 1.2.1.24 | AVL57_RS19145 | -
L-Citrulline:L-aspartate ligase (AMP-forming) | ATP + L-Aspartate + Citrulline ⇌ PPi + AMP + 2 H+ + L-Argininosuccinate | cytosol | 6.3.4.5 | AVL57_RS02150 | -
2-(Nomega-L-arginino)succinate arginine-lyase (fumarate-forming) | L-Argininosuccinate ⇌ L-Arginine + Fumarate | cytosol | 4.3.2.1 | AVL57_RS02145 | -